# Cardiolipin Biosynthesis CL(10:0(3-OH)/18:1(9Z)/10:0(3-OH)/18:1(9Z)) (SMP0673624)

Organism: Pseudomonas aeruginosa (strain ATCC 15692 / PAO1 / 1C / PRS 101 / LMG 12228)
Category: Metabolite Pathway / Metabolic
Propagated by homology from SMP0631271

## Summary
Phospholipids are membrane components in E. coli. The major phospholipids of E. coli are phosphatidylethanolamine, phosphatidylglycerol, and cardiolipin. All phospholipids contain sn-glycerol-3-phosphate esterified with fatty acids at the sn-1 and sn-2 positions. The reaction starts from a glycerone phosphate (dihydroxyacetone phosphate) produced in glycolysis. The glycerone phosphate is transformed into an sn-glycerol 3-phosphate (glycerol 3 phosphate) by NADPH-driven glycerol-3-phosphate dehydrogenase. sn-Glycerol 3-phosphate is transformed to a 1-acyl-sn-glycerol 3-phosphate (lysophosphatidic acid). This can be achieved by an sn-glycerol-3-phosphate acyltransferase that interacts either with a long-chain acyl-CoA or with an acyl-[acp]. The 1-acyl-sn-glycerol 3-phosphate is transformed into a 1,2-diacyl-sn-glycerol 3-phosphate (phosphatidic acid) through a 1-acylglycerol-3-phosphate O-acyltransferase. This compound is then converted into a CPD-diacylglycerol through a CTP phosphatidate cytididyltransferase. CPD-diacylglycerol can be transformed either into an L-1-phosphatidylserine or an L-1-phosphatidylglycerol-phosphate through a phosphatidylserine synthase or a phosphatidylglycerophosphate synthase, respectively. The L-1-phosphatidylserine transforms into L-1-phosphatidylethanolamine through a phosphatidylserine decarboxylase. On the other hand, L-1-phosphatidylglycerol-phosphate gets transformed into an L-1-phosphatidyl-glycerol through a phosphatidylglycerophosphatase. These 2 products combine to produce a cardiolipin and an ethanolamine. The L-1 phosphatidyl-glycerol can also interact with cardiolipin synthase resulting in a glycerol and a cardiolipin.